Nicotinate and nicotinamide metabolism in Clostridium taeniosporum
Subsystem of 394958.0 (lanl/friendlyNets), a genome-scale metabolic model of Clostridium taeniosporum. It holds 12 reactions and 11 genes.
The model file names no subsystems; reactions are grouped by the subsystem or pathway that their identifiers have in BiGG, VMH, KEGG or MetaCyc, so a group may be only a fragment of its pathway.

1. Nicotinamide ribonucleotide phosphohydrolase, EC 3.1.3.5
   Nicotinamide ribonucleotide + H2O → N-Ribosylnicotinamide + Phosphate  (cytosol)
   Genes: WP_069680337.1 or WP_069680517.1

2. N-Ribosylnicotinamide:orthophosphate ribosyltransferase, EC 2.4.2.1
   Phosphate + N-Ribosylnicotinamide ⇌ H+ + Nicotinamide + Ribose 1-phosphate  (cytosol)
   Genes: WP_069679685.1 or WP_069679611.1 or WP_069679685.1

3. Nicotinamide amidohydrolase, EC 3.5.1.19, 3.5.1.4
   Nicotinamide + H2O → Niacin + NH3  (cytosol)
   Genes: WP_069679654.1

4. nicotinic acid mononucleotide pyrophosphorylase, EC 2.4.2.11, 6.3.4.21
   H2O + ATP + PRPP + Niacin → ADP + Phosphate + PPi + H+ + Nicotinate ribonucleotide  (cytosol)
   Genes: WP_069680355.1

5. Nicotinate D-ribonucleotide phosphohydrolase, EC 3.1.3.5
   Nicotinate ribonucleotide + H2O → Nicotinate D-ribonucleoside + Phosphate  (cytosol)
   Genes: WP_069680337.1 or WP_069680517.1 or WP_069680211.1

6. Nicotinate D-ribonucleoside:orthophosphate ribosyltransferase, EC 2.4.2.1
   Phosphate + Nicotinate D-ribonucleoside ⇌ H+ + Niacin + Ribose 1-phosphate  (cytosol)
   Genes: WP_069679611.1 or WP_069679685.1

7. Nicotinate D-ribonucleotide:diphosphate phosphoribosyltransferase, EC 2.4.2.11
   PPi + Nicotinate ribonucleotide ⇌ PRPP + Niacin  (cytosol)
   Genes: WP_069680355.1

8. Nicotinamide-D-ribonucleotide amidohydrolase, EC 3.5.1.42
   H2O + Nicotinamide ribonucleotide ⇌ NH3 + Nicotinate ribonucleotide  (cytosol)
   Genes: WP_069680823.1

9. ATP:nicotinamide-nucleotide adenylyltransferase, EC 2.7.7.1, 2.7.7.18
   ATP + Nicotinate ribonucleotide ⇌ Deamido-NAD + PPi  (cytosol)
   Genes: WP_069678851.1

10. deamido-NAD+:ammonia ligase (AMP-forming), EC 6.3.1.5, 6.3.5.1
   ATP + NH3 + Deamido-NAD → NAD + PPi + AMP + 2 H+  (cytosol)
   Genes: WP_069679282.1

11. ATP:nicotinamide-nucleotide adenylyltransferase, EC 2.7.7.1, 2.7.7.18
   ATP + Nicotinamide ribonucleotide → NAD + PPi  (cytosol)
   Genes: WP_069678851.1

12. ATP:NAD+ 2'-phosphotransferase, EC 2.7.1.23
   ATP + NAD → NADP + ADP + H+  (cytosol)
   Genes: WP_069680043.1

Genes: WP_069680337.1, WP_069680517.1, WP_069680211.1, WP_069680823.1, WP_069679654.1, WP_069678851.1, WP_069679685.1, WP_069679611.1, WP_069680355.1, WP_069680043.1, WP_069679282.1